SRR9220443.asm1 (Gibbons-Lab/2021_microbiome_course_data): Fructose and mannose metabolism
Organism: an organism or community that the file does not name
5 reactions and 4 genes.
The model file names no subsystems; reactions are grouped by the subsystem or pathway that their identifiers have in BiGG, VMH, KEGG or MetaCyc, so a group may be only a fragment of its pathway.

1. A6PAG2
   ATP + Beta D-Galactose → ADP + D-Galactose 6-phosphate + H+  (cytosol)

2. ABFPT2
   ATP + Beta-D-fructose → ADP + D-Fructose 6-phosphate + H+  (cytosol)

3. D Fructose 1 phosphate D glyceraldehyde 3 phosphate lyase (FBA2), EC 4.1.2.13
   D-Fructose 1-phosphate ⇌ Dihydroxyacetone phosphate + D-Glyceraldehyde  (cytosol)
   Genes: k141_19_24

4. Mannose 1 phosphate guanylyltransferase (MAN1PT), EC 2.7.7.13
   GTP + H+ + D-Mannose 1-phosphate → GDP-D-mannose + Diphosphate  (cytosol)
   Genes: k141_20_282

5. D sorbitol dehydrogenase  D fructose producing (SBTD_D2), EC 1.1.1.14, 1.1.1.15
   NAD+ + D-Sorbitol → D-Fructose + H+ + NADH  (cytosol)
   Genes: k141_17_33 or k141_24_172

Genes: k141_19_24, k141_20_282, k141_17_33, k141_24_172